D-Alanine metabolism in Clostridium sp. CAG:413
Subsystem of 1262803.0 (lanl/friendlyNets), a genome-scale metabolic model of Clostridium sp. CAG:413. It holds 3 reactions and 4 genes.
The model file names no subsystems; reactions are grouped by the subsystem or pathway that their identifiers have in BiGG, VMH, KEGG or MetaCyc, so a group may be only a fragment of its pathway.

- L-Alanine <=> D-Alanine in the cytosol. alanine racemase (EC 5.1.1.1), encoded by CDC10238.1 or CDC10880.1.
- D-Alanine + 2-Oxoglutarate <=> D-Glutamate + Pyruvate in the cytosol. D-Alanine:2-oxoglutarate aminotransferase (EC 2.6.1.21), encoded by CDC10224.1.
- ATP + 2 D-Alanine => Ala-Ala + ADP + Phosphate + H+ in the cytosol. D-AlanineD-Alanine ligase (ADP-forming) (EC 6.3.2.4), encoded by CDC10332.1.